B_fragilis_HM_710 (behzadk/ParaGEM): Reactions with no subsystem
Organism: an organism or community that the file does not name
14 reactions and 10 genes.

- H+ + Nicotinamide adenine dinucleotide - reduced + Ammonium + Pyruvate → L-Alanine + H2O + Nicotinamide adenine dinucleotide in the cytosol. L-alanine dehydrogenase (EC 1.4.1.1), encoded by EIY97663_1.
- 0.00022315 10-Formyltetrahydrofolate [cytosol] + 0.514035 L-Alanine [cytosol] + 0.00022315 S-Adenosyl-L-methionine [cytosol] + 0.295991 L-Arginine [cytosol] + 0.241217 L-Asparagine [cytosol] + 0.241217 L-Aspartate [cytosol] + 54.1613 ATP [cytosol] + 0.00520851 Calcium [cytosol] + 0.00520851 Chloride [cytosol] + 0.000576388 Coenzyme A [cytosol] + 0.000100067 Co2+ [cytosol] + 0.133598 CTP [cytosol] + 0.000709478 Cu2+ [cytosol] + 0.0916417 L-Cysteine [cytosol] + 0.0261836 DATP [cytosol] + 0.0270352 DCTP [cytosol] + 0.0270352 DGTP [cytosol] + 0.0261836 DTTP [cytosol] + 0.00022315 Flavin adenine dinucleotide oxidized [cytosol] + 0.00671952 Fe2+ [cytosol] + 0.00781326 Fe3+ [cytosol] + 0.263337 L-Glutamine [cytosol] + 0.263337 L-Glutamate [cytosol] + 0.613051 Glycine [cytosol] + 0.215241 GTP [cytosol] + 48.6343 H2O [cytosol] + 0.0948018 L-Histidine [cytosol] + 0.290725 L-Isoleucine [cytosol] + 0.195325 Potassium [cytosol] + 0.0194691 KDO(2)-lipid IV(A) [periplasm] + 0.450835 L-Leucine [cytosol] + 0.343392 L-Lysine [cytosol] + 0.15379 L-Methionine [cytosol] + 0.00868085 Magnesium [cytosol] + 0.00022315 5,10-Methylenetetrahydrofolate [cytosol] + 0.000691466 Mn2+ [cytosol] + 0.000100067 Menaquinol 8 [cytosol] + 0.0139034 Two disacharide linked murein units, pentapeptide crosslinked tetrapeptide (A2pm->D-ala) (middle of chain) [periplasm] + 0.00183223 Nicotinamide adenine dinucleotide [cytosol] + 0.000447301 Nicotinamide adenine dinucleotide phosphate [cytosol] + 0.01788 Phosphatidylethanolamine (dihexadecanoyl, n-C16:0) [cytosol] + 0.045977 Phosphatidylethanolamine (dihexadecanoyl, n-C16:0) [periplasm] + 0.0541905 Phosphatidylethanolamine (dihexadec-9enoyl, n-C16:1) [cytosol] + 0.0210742 Phosphatidylethanolamine (dihexadec-9enoyl, n-C16:1) [periplasm] + 0.18539 L-Phenylalanine [cytosol] + 0.00022315 Protoheme [cytosol] + 0.221204 L-Proline [cytosol] + 0.00022315 Pyridoxal 5'-phosphate [cytosol] + 0.00022315 Riboflavin [cytosol] + 0.215937 L-Serine [cytosol] + 0.00022315 Siroheme [cytosol] + 0.00434092 Sulfate [cytosol] + 0.00022315 5,6,7,8-Tetrahydrofolate [cytosol] + 0.00022315 Thiamine diphosphate [cytosol] + 0.253858 L-Threonine [cytosol] + 0.0568813 L-Tryptophan [cytosol] + 0.137989 L-Tyrosine [cytosol] + 0.144201 UTP [cytosol] + 0.423447 L-Valine [cytosol] + 0.00034123 Zinc [cytosol] → 53.9864 ADP [cytosol] + 53.9864 H+ [cytosol] + 53.982 Phosphate [cytosol] + 0.774424 Diphosphate [cytosol]. Biomass reaction, no gene assigned.
- Reduced FMN + Nicotinamide adenine dinucleotide phosphate → FMN + H+ + Nicotinamide adenine dinucleotide phosphate - reduced in the cytosol. NAD(P)H-flavin oxidoreductase (EC 1.5.1.39), no gene assigned.
- H+ + Nicotinamide adenine dinucleotide phosphate - reduced + Flavodoxin (oxidized) - obsolete → Nicotinamide adenine dinucleotide phosphate + Flavodoxin (reduced) - obsolete in the cytosol. Flavodoxin reductase (NADPH) (EC 1.19.1.1, 1.19.1.), no gene assigned.
- Oxidized glutathione + 2 H2O ⇌ 2 Reduced glutathione + Hydrogen peroxide in the extracellular space. Glutathione peroxidase, encoded by EIY93132_1.
- 5-Formamido-1-(5-phospho-D-ribosyl)imidazole-4-carboxamide → H2O + IMP in the cytosol. IMP cyclohydrolase (EC 3.5.4.10), encoded by EIY88760_1.
- 3-Phospho-D-glyceroyl phosphate + ADP ⇌ 3-Phospho-D-glycerate + ATP in the cytosol. Phosphoglycerate kinase, encoded by EIY91080_1.
- 3-Phospho-D-glycerate ⇌ D-Glycerate 2-phosphate in the cytosol. Phosphoglycerate mutase (EC 5.4.2.12), encoded by EIZ00198_1.
- D-Fructose → D-Glucose in the cytosol. Xylose isomerase (EC 5.3.1.5), encoded by EIY96544_1.
- 2 S-Adenosyl-L-methionine + Coproporphyrinogen III + 2 Nicotinamide adenine dinucleotide phosphate - reduced + 2 Ferredoxin (oxidized form 4:2) → 2 CO2 + 2 5'-Deoxyadenosine + 2 H+ + 2 L-Methionine + 2 Nicotinamide adenine dinucleotide phosphate + Protoporphyrinogen IX + 2 Ferredoxin (reduced form 4:2) in the cytosol. Oxygen Independent coproporphyrinogen-III oxidase, encoded by EIY93068_1.
- H+ + Nicotinamide adenine dinucleotide - reduced + 2 Nicotinamide adenine dinucleotide phosphate + Ferredoxin (reduced form 4:2) → Nicotinamide adenine dinucleotide + 2 Nicotinamide adenine dinucleotide phosphate - reduced + Ferredoxin (oxidized form 4:2) in the cytosol. Ferredoxin : nadp reductase, encoded by EIY99711_1.
- Coenzyme A + Pyruvate + Ferredoxin (oxidized form 4:2) ⇌ Acetyl-CoA + CO2 + H+ + Ferredoxin (reduced form 4:2) in the cytosol. Pyruvate synthase, encoded by EIY91140_1.
- L-Glutamate + Mercaptopyruvate → 2-Oxoglutarate + L-Cysteine in the cytosol. Cysteine transaminase irreversible (EC 2.6.1.3), no gene assigned.
- LL-2,6-Diaminoheptanedioate + 2-Oxoglutarate → L-Glutamate + H+ + H2O + 2,3,4,5-Tetrahydrodipicolinate in the cytosol. LL-diaminopimelate aminotransferase (EC 2.6.1.83), encoded by EIY94660_1.

Genes: EIY97663_1, EIY93068_1, EIY94660_1, EIY99711_1, EIY93132_1, EIY88760_1, EIY91080_1, EIZ00198_1, EIY91140_1, EIY96544_1